One subsystem of SRR9220662.asm1 (Gibbons-Lab/2021_microbiome_course_data), a genome-scale metabolic model of an organism or community that the file does not name: 7 reactions and 15 genes.
The model file names no subsystems; reactions are grouped by the subsystem or pathway that their identifiers have in BiGG, VMH, KEGG or MetaCyc, so a group may be only a fragment of its pathway.

- 2 Ferrocytochrome C [cytosol] + 4 H+ [cytosol] + 0.5 O2 [cytosol] → 2 Ferricytochrome c [cytosol] + H2O [cytosol] + 2 H+ [periplasm]. Cytochrome-c oxidase (2 protons translocated) periplasm (EC 1.9.3.1), encoded by k141_64_144 and k141_64_145.
- Ferricytochrome c + Ferrocytochrome c C42H53FeN8O6S2 ⇌ Ferricytochrome b + Ferrocytochrome C in the cytosol. Cytochrome b Cytochrome c electron transfer, encoded by k141_203_9.
- 2 Ferricytochrome b [cytosol] + Menaquinol 8 [cytosol] → 2 Ferrocytochrome c C42H53FeN8O6S2 [cytosol] + 2 H+ [periplasm] + Menaquinone 8 [cytosol]. Cytochrome b Menaquinone oxidoreductase, encoded by k141_197_59.
- FADH2 + Menaquinone 8 → FAD + Menaquinol 8 in the cytosol. Menaquinone:FAD oxidoreductase, encoded by k141_197_87 or k141_197_88 or k141_73_155.
- 2 Ferricytochrome c [cytosol] + H+ [cytosol] + Menaquinol 8 [cytosol] → 2 Ferrocytochrome C [cytosol] + 3 H+ [periplasm] + Menaquinone 8 [cytosol]. Menaquinone cytochrome oxidoreductase (periplasmic) 3 proton translocated / 2e-, encoded by k141_125_26.
- Formate [periplasm] + 3 H+ [cytosol] + Menaquinone 8 [cytosol] → CO2 [periplasm] + 2 H+ [periplasm] + Menaquinol 8 [cytosol]. Formate Dehydrogenase (menaquinone-8) (periplasm) 2 protons (EC 1.2.2.1), encoded by k141_32_21 and k141_32_22.
- Hydrogen [cytosol] + 2 H+ [cytosol] + Menaquinone 8 [cytosol] → 2 H+ [extracellular space] + Menaquinol 8 [cytosol]. Hydrogenase (menaquinone8: 2 protons), encoded by k141_118_270 and k141_118_271 and k141_118_288 and k141_187_96 and k141_77_11.

Subsystem: Energy Metabolism